Pathway: Mismatch repair - Rhodococcus sp. W8901
KEGG pathway rhwq03430
Organism: Rhodococcus sp. W8901 (Prokaryotes > Bacteria > Actinomycetota > Rhodococcus)
The steps and any description are KEGG's general ones. This genome's genes are matched to them by orthology.
Only part of this genome's gene assignments is listed here.
Class: Genetic Information Processing > Replication and repair

Genes:
- dnaE (HUN07_15990): DNA polymerase III subunit alpha [K02337; EC 2.7.7.7]
- dnaN (HUN07_00010): DNA polymerase III subunit beta [K02338; EC 2.7.7.7]
- HUN07_17255: DNA polymerase III subunit delta [K02340; EC 2.7.7.7]
- HUN07_16860: hypothetical protein [K02342; EC 2.7.7.7]
- HUN07_16965: 3'-5' exonuclease [K02342; EC 2.7.7.7]
